KBase model GCF_000299095.1: Valine, leucine and isoleucine biosynthesis
Organism: alpha proteobacterium HIMB5
8 reactions and 6 genes.
The model file names no subsystems; reactions are grouped by the subsystem or pathway that their identifiers have in BiGG, VMH, KEGG or MetaCyc, so a group may be only a fragment of its pathway.

1. acetyl-CoA:3-methyl-2-oxobutanoate C-acetyltransferase (thioester-hydrolysing, carboxymethyl-forming), EC 2.3.3.13, 4.1.3.12
   H2O + Acetyl-CoA + 3-Methyl-2-oxobutanoate → CoA + H+ + 2-Isopropylmalate  (cytosol)
   Genes: HIMB5_RS04995

2. 2-Isopropylmalate hydro-lyase, EC 4.2.1.33
   2-Isopropylmalate ⇌ H2O + 2-Isopropylmaleate  (cytosol)
   Genes: HIMB5_RS00020 or HIMB5_RS00015 or (HIMB5_RS00020 and HIMB5_RS00015)

3. 3-Isopropylmalate hydro-lyase, EC 4.2.1.33
   3-Isopropylmalate ⇌ H2O + 2-Isopropylmaleate  (cytosol)
   Genes: HIMB5_RS00020 or HIMB5_RS00015 or (HIMB5_RS00020 and HIMB5_RS00015)

4. (S)-2-Aceto-2-hydroxybutanoate:NADP+ oxidoreductase (isomerizing), EC 1.1.1.86, 5.4.99.3
   2-Aceto-2-hydroxybutanoate ⇌ (R)-3-Hydroxy-3-methyl-2-oxopentanoate  (cytosol)
   Genes: HIMB5_RS05020

5. (R)-2,3-Dihydroxy-3-methylpentanoate:NADP+ oxidoreductase (isomerizing), EC 1.1.1.86
   NADP + 2,3-Dihydroxy-3-methylvalerate ⇌ NADPH + H+ + (R)-3-Hydroxy-3-methyl-2-oxopentanoate  (cytosol)
   Genes: HIMB5_RS05020

6. 3-Isopropylmalate:NAD+ oxidoreductase, EC 1.1.1.85
   NAD + 3-Isopropylmalate ⇌ NADH + H+ + 2-isopropyl-3-oxosuccinate  (cytosol)
   Genes: HIMB5_RS00025

7. (R)-2,3-Dihydroxy-3-methylpentanoate hydro-lyase, EC 4.2.1.9
   2,3-Dihydroxy-3-methylvalerate → H2O + 3MOP  (cytosol)
   Genes: HIMB5_RS02970

8. (R)-2,3-Dihydroxy-3-methylbutanoate:NADP+ oxidoreductase (isomerizing), EC 1.1.1.86
   NADP + 2,3-Dihydroxy-isovalerate ⇌ NADPH + H+ + 2-Oxo-3-hydroxyisovalerate  (cytosol)
   Genes: HIMB5_RS05020

Genes: HIMB5_RS04995, HIMB5_RS05020, HIMB5_RS00020, HIMB5_RS00015, HIMB5_RS00025, HIMB5_RS02970